CoA synthesis in Bacteroides fluxus YIT 12057
Subsystem of AGORA 1.03 Bacteroides fluxus YIT 12057, a genome-scale metabolic model of Bacteroides fluxus YIT 12057. It holds 11 reactions and 13 genes.

1. acyl-carrier protein synthase, EC 2.7.8.7
   apoprotein + CoA → acyl carrier protein + H+ + adenosine 3,5-bismonophosphate(4-)  (cytosol)
   Genes: g.3281.peg.2845

2. 2 dehydropantoate formaldehyde lyase 3 methyl 2 oxobutanoate forming
   2-Dehydropantoate ⇌ 3-methyl-2-oxobutanoate + formaldehyde  (cytosol)
   Genes: g.3281.peg.900

3. 3-methyl-2-oxobutanoate hydroxymethyltransferase, EC 2.1.2.11
   3-methyl-2-oxobutanoate + H2O + 5,10-Methylenetetrahydrofolate → 2-Dehydropantoate + 5,6,7,8-Tetrahydrofolate  (cytosol)
   Genes: 763034.3.peg.455

4. 2 dehydropantoate 2 reductase
   2-Dehydropantoate + H+ + NADPH ⇌ NADP+ + (R)-Pantoate  (cytosol)
   Genes: 763034.3.peg.477

5. pantothenate synthase, EC 6.3.2.1
   beta-alanine + ATP + (R)-Pantoate → AMP + H+ + (R)-Pantothenate + Diphosphate  (cytosol)
   Genes: 763034.3.peg.1594

6. Pantothenate Kinase, EC 2.7.1.33
   ATP + (R)-Pantothenate → D-4-Phosphopantothenate + ADP + H+  (cytosol)
   Genes: 763034.3.peg.1523 or 763034.3.peg.1548

7. Phosphopantothenate-Cysteine Ligase, EC 6.3.2, 6.3.2.5
   D-4-Phosphopantothenate + ATP + L-cysteine → N-((R)-4-Phosphopantothenoyl)-L-cysteine + AMP + H+ + Diphosphate  (cytosol)
   Genes: 763034.3.peg.894

8. Phosphopantothenoylcysteine Decarboxylase, EC 4.1.1.36
   N-((R)-4-Phosphopantothenoyl)-L-cysteine + H+ → CO2 + Pantetheine 4-phosphate  (cytosol)
   Genes: 763034.3.peg.894

9. Phosphopantetheine Adenylyltransferase (Ec 2.7.7.3)
   ATP + H+ + Pantetheine 4-phosphate → Dephospho-CoA + Diphosphate  (cytosol)
   Genes: 763034.3.peg.2049 or 763034.3.peg.3489 or 763034.3.peg.543

10. Dephospho Coenzyme A Kinase, EC 2.7.1.24
   ATP + Dephospho-CoA → ADP + CoA + H+  (cytosol)
   Genes: 763034.3.peg.1031

11. (R)-4-Phosphopantothenate:L-Cysteine Ligase Ec:6.3.2.5
   D-4-Phosphopantothenate + CTP + L-cysteine → N-((R)-4-Phosphopantothenoyl)-L-cysteine + CMP + H+ + Diphosphate  (cytosol)
   Genes: g.3281.peg.3134

Genes: g.3281.peg.900, g.3281.peg.2845, 763034.3.peg.1031, 763034.3.peg.477, 763034.3.peg.455, 763034.3.peg.1594, 763034.3.peg.1523, 763034.3.peg.1548, 763034.3.peg.894, 763034.3.peg.2049, 763034.3.peg.3489, 763034.3.peg.543, g.3281.peg.3134